Exchange and demand reactions in an organism or community that the file does not name
Subsystem of Tepidimicrobiaceae_MAG_06_testmultiplegenomes (TheMEMOLab/SalmonMicrobialGenomeAtlas_SMGA), a genome-scale metabolic model of an organism or community that the file does not name. It holds 3 reactions.

Boundary reactions, extracellular space, both ways: Methane; Enterochelin; Fe-enterobactin.